Biosynthesis of secondary metabolites - Spiroplasma chinense
KEGG pathway schi01110
Organism: Spiroplasma chinense (Prokaryotes > Bacteria > Mycoplasmatota > Spiroplasma)
Genes are placed on KEGG's reference pathway by orthology. The organism may not use every step.
Class: Pathway map

C5 isoprenoid biosynthesis, non-mevalonate pathway (module M00096, partly present):
1) D-Glyceraldehyde 3-phosphate + Pyruvate <=> 1-Deoxy-D-xylulose 5-phosphate. Pyruvate + D-Glyceraldehyde 3-phosphate <=> 1-Deoxy-D-xylulose 5-phosphate + CO2 (R05636, EC 2.2.1.7). Catalysed by 1-deoxy-D-xylulose-5-phosphate synthase: dxs (SCHIN_v1c06670), dxs (SCHIN_v1c06820).
2) 1-Deoxy-D-xylulose 5-phosphate <=> 2-C-Methyl-D-erythritol 4-phosphate. 2-C-Methyl-D-erythritol 4-phosphate + NADP+ <=> 1-Deoxy-D-xylulose 5-phosphate + NADPH + H+ (R05688, EC 1.1.1.267). Catalysed by 1-deoxy-D-xylulose-5-phosphate reductoisomerase: dxr (SCHIN_v1c08700).
3) 2-C-Methyl-D-erythritol 4-phosphate <=> 4-(Cytidine 5'-diphospho)-2-C-methyl-D-erythritol. 2-C-Methyl-D-erythritol 4-phosphate + CTP <=> 4-(Cytidine 5'-diphospho)-2-C-methyl-D-erythritol + Diphosphate (R05633, EC 2.7.7.60). Catalysed by 2-C-methyl-D-erythritol 4-phosphate cytidylyltransferase: ispD (SCHIN_v1c00220).
4) 4-(Cytidine 5'-diphospho)-2-C-methyl-D-erythritol <=> 2-Phospho-4-(cytidine 5'-diphospho)-2-C-methyl-D-erythritol. 4-(Cytidine 5'-diphospho)-2-C-methyl-D-erythritol + ATP <=> 2-Phospho-4-(cytidine 5'-diphospho)-2-C-methyl-D-erythritol + ADP (R05634, EC 2.7.1.148). Catalysed by 4-diphosphocytidyl-2-C-methyl-D-erythritol kinase: ispE (SCHIN_v1c12130).
5) 2-Phospho-4-(cytidine 5'-diphospho)-2-C-methyl-D-erythritol <=> 2-C-Methyl-D-erythritol 2,4-cyclodiphosphate. 2-Phospho-4-(cytidine 5'-diphospho)-2-C-methyl-D-erythritol <=> 2-C-Methyl-D-erythritol 2,4-cyclodiphosphate + CMP (R05637, EC 4.6.1.12). Catalysed by 2-C-methyl-D-erythritol 2,4-cyclodiphosphate synthase: ispF (SCHIN_v1c11960).
6) 2-C-Methyl-D-erythritol 2,4-cyclodiphosphate <=> 1-Hydroxy-2-methyl-2-butenyl 4-diphosphate. 2-C-Methyl-D-erythritol 2,4-cyclodiphosphate + 2 Reduced ferredoxin <=> 1-Hydroxy-2-methyl-2-butenyl 4-diphosphate + H2O + 2 Oxidized ferredoxin (R08689, EC 1.17.7.1). Catalysed by (E)-4-hydroxy-3-methylbut-2-enyl-diphosphate synthase: ispG (SCHIN_v1c04000). Alternatively: 1-Hydroxy-2-methyl-2-butenyl 4-diphosphate + H2O + Oxidized flavodoxin <=> 2-C-Methyl-D-erythritol 2,4-cyclodiphosphate + Reduced flavodoxin (R10859, EC 1.17.7.3). Catalysed by (E)-4-hydroxy-3-methylbut-2-enyl-diphosphate synthase: ispG.
7) 1-Hydroxy-2-methyl-2-butenyl 4-diphosphate <=> Isopentenyl diphosphate. 1-Hydroxy-2-methyl-2-butenyl 4-diphosphate + 2 Reduced ferredoxin + 2 H+ <=> Isopentenyl diphosphate + 2 Oxidized ferredoxin + H2O (R05884, EC 1.17.7.4). Catalysed by 4-hydroxy-3-methylbut-2-en-1-yl diphosphate reductase: ispH (SCHIN_v1c08490).
8) Isopentenyl diphosphate <=> Dimethylallyl diphosphate. Reaction R01123. No gene is listed for this step.

Further reactions:
Pyruvate <=> (S)-2-Acetolactate. (S)-2-Acetolactate + CO2 <=> 2 Pyruvate (R00226, EC 2.2.1.6). Catalysed by acetolactate synthase I/II/III large subunit: ilvB (SCHIN_v1c02860).
2-Oxobutanoate <=> (S)-2-Aceto-2-hydroxybutanoate. Pyruvate + 2-Oxobutanoate <=> (S)-2-Aceto-2-hydroxybutanoate + CO2 (R08648, EC 2.2.1.6). Catalysed by acetolactate synthase I/II/III large subunit: ilvB.
Glycine <=> Ammonia. Glycine + Tetrahydrofolate + NAD+ <=> 5,10-Methylenetetrahydrofolate + Ammonia + CO2 + NADH + H+ (R01221, EC 1.4.1.27). Catalysed by dihydrolipoyl dehydrogenase: pdhD (SCHIN_v1c08340).
5-Amino-6-(5'-phospho-D-ribitylamino)uracil <=> 5-Amino-6-(1-D-ribitylamino)uracil. 5-Amino-6-(5'-phospho-D-ribitylamino)uracil + H2O <=> 5-Amino-6-(1-D-ribitylamino)uracil + Orthophosphate (R07280, EC 3.1.3.104). Catalysed by 5-amino-6-(5-phospho-D-ribitylamino)uracil phosphatase: SCHIN_v1c11460.
Riboflavin <=> FMN. ATP + Riboflavin <=> ADP + FMN (R00549, EC 2.7.1.26). Catalysed by riboflavin kinase / FMN adenylyltransferase: ribF (SCHIN_v1c05380), ribF (SCHIN_v1c06720).
FMN <=> FAD. ATP + FMN <=> Diphosphate + FAD (R00161, EC 2.7.7.2). Catalysed by riboflavin kinase / FMN adenylyltransferase: ribF.
D-Fructose 6-phosphate <=> D-Mannose 6-phosphate. D-Mannose 6-phosphate <=> D-Fructose 6-phosphate (R00772, EC 5.3.1.8). Catalysed by mannose-6-phosphate isomerase: manA (SCHIN_v1c01370).
Anthraniloyl-CoA <=> 2-Methylquinolin-4-ol. Anthraniloyl-CoA + 2 Malonyl-CoA <=> 2-Methylquinolin-4-ol + 3 CO2 + 3 CoA (R12049, EC 2.3.1.-). Catalysed by acyl carrier protein: acpP (SCHIN_v1c10470).
L-Methionine <=> S-Adenosyl-L-methionine. Orthophosphate + Diphosphate + S-Adenosyl-L-methionine <=> ATP + L-Methionine + H2O (R00177, EC 2.5.1.6). Catalysed by S-adenosylmethionine synthetase: metK (SCHIN_v1c09570).
trans,trans-Farnesyl diphosphate <=> di-trans,poly-cis-Undecaprenyl diphosphate. trans,trans-Farnesyl diphosphate + 8 Isopentenyl diphosphate <=> di-trans,poly-cis-Undecaprenyl diphosphate + 8 Diphosphate (R06447, EC 2.5.1.31). Catalysed by undecaprenyl diphosphate synthase: uppS (SCHIN_v1c08720).
Pyruvate <=> Phosphoenolpyruvate. ATP + Pyruvate <=> ADP + Phosphoenolpyruvate (R00200, EC 2.7.1.40). Catalysed by pyruvate kinase: pyk (SCHIN_v1c03390), pyk (SCHIN_v1c03430).
Pyruvate <=> Acetyl-CoA. Pyruvate + CoA + NAD+ <=> Acetyl-CoA + CO2 + NADH + H+ (R00209, EC 1.2.1.104). Catalysed by pyruvate dehydrogenase E1 component subunit alpha: pdhA (SCHIN_v1c08310); pyruvate dehydrogenase E1 component subunit beta: pdhB (SCHIN_v1c08320); dihydrolipoyl dehydrogenase: pdhD; pyruvate dehydrogenase E2 component (dihydrolipoyllysine-residue acetyltransferase): pdhC (SCHIN_v1c08330).
Dimethylallyl diphosphate <=> tRNA containing 6-isopentenyladenosine. Dimethylallyl diphosphate + tRNA adenine <=> Diphosphate + tRNA containing 6-isopentenyladenosine (R01122, EC 2.5.1.75). Catalysed by tRNA dimethylallyltransferase: miaA (SCHIN_v1c05410).
Dimethylallyl diphosphate <=> 1-Hydroxy-2-methyl-2-butenyl 4-diphosphate. Dimethylallyl diphosphate + 2 Oxidized ferredoxin + H2O <=> 1-Hydroxy-2-methyl-2-butenyl 4-diphosphate + 2 Reduced ferredoxin + 2 H+ (R08210, EC 1.17.7.4). Catalysed by 4-hydroxy-3-methylbut-2-en-1-yl diphosphate reductase: ispH.
Menaquinone <=> Menaquinol. Menaquinone + H+ + NADH <=> Menaquinol + NAD+ (R02964, EC 1.6.5.2). Catalysed by NAD(P)H dehydrogenase (quinone): SCHIN_v1c07240.
Phylloquinol <=> Phylloquinone. Phylloquinone + NADH + H+ <=> Phylloquinol + NAD+ (R03816, EC 1.6.5.2). Catalysed by NAD(P)H dehydrogenase (quinone): SCHIN_v1c07240.
(S)-2-Acetolactate <=> (R)-Acetoin. (S)-2-Acetolactate <=> (R)-Acetoin + CO2 (R02948, EC 4.1.1.5). Catalysed by acetolactate decarboxylase: alsD (SCHIN_v1c02870).
2-Oxoglutarate <=> Succinyl-CoA. 2-Oxoglutarate + CoA + NAD+ <=> Succinyl-CoA + CO2 + NADH + H+ (R08549, EC 1.2.1.105). Catalysed by dihydrolipoyl dehydrogenase: pdhD.
3-Phospho-D-glycerate <=> 3-Phospho-D-glyceroyl phosphate. ATP + 3-Phospho-D-glycerate <=> ADP + 3-Phospho-D-glyceroyl phosphate (R01512, EC 2.7.2.3). Catalysed by phosphoglycerate kinase: pgk (SCHIN_v1c10090).
L-Cystathionine <=> L-Homocysteine. L-Cystathionine + H2O <=> L-Homocysteine + Ammonia + Pyruvate (R01286, EC 4.4.1.13). Catalysed by cysteine-S-conjugate beta-lyase: patB (SCHIN_v1c04500).
L-Homocysteine <=> L-Methionine. 5-Methyltetrahydropteroyltri-L-glutamate + L-Homocysteine <=> Tetrahydropteroyltri-L-glutamate + L-Methionine (R04405, EC 2.1.1.14). Catalysed by 5-methyltetrahydropteroyltriglutamate--homocysteine methyltransferase: metE (SCHIN_v1c03260).
2-Phospho-D-glycerate <=> Phosphoenolpyruvate. 2-Phospho-D-glycerate <=> Phosphoenolpyruvate + H2O (R00658, EC 4.2.1.11). Catalysed by enolase 1/2/3: eno (SCHIN_v1c03310).
2-Phospho-D-glycerate <=> 3-Phospho-D-glycerate (R01518, EC 5.4.2.12). Catalysed by 2,3-bisphosphoglycerate-independent phosphoglycerate mutase: gpmI (SCHIN_v1c02960).
L-Proline <=> (S)-1-Pyrroline-5-carboxylate. L-Proline + NAD+ <=> (S)-1-Pyrroline-5-carboxylate + NADH + H+ (R01248, EC 1.5.1.2). Catalysed by pyrroline-5-carboxylate reductase: proC (SCHIN_v1c07610).
L-Proline <=> (S)-1-Pyrroline-5-carboxylate. L-Proline + NADP+ <=> (S)-1-Pyrroline-5-carboxylate + NADPH + H+ (R01251, EC 1.5.1.2). Catalysed by pyrroline-5-carboxylate reductase: proC.
Phosphatidate <=> CDP-diacylglycerol. CTP + Phosphatidate <=> Diphosphate + CDP-diacylglycerol (R01799, EC 2.7.7.41). Catalysed by phosphatidate cytidylyltransferase: cdsA (SCHIN_v1c08710).
Phosphatidate <=> 1-Acyl-sn-glycerol 3-phosphate. Phosphatidate + CoA <=> 1-Acyl-sn-glycerol 3-phosphate + Acyl-CoA (R02241, EC 2.3.1.51). Catalysed by 1-acyl-sn-glycerol-3-phosphate acyltransferase: plsC (SCHIN_v1c08840).
sn-Glycerol 3-phosphate <=> Glycerone phosphate. sn-Glycerol 3-phosphate + NAD+ <=> Glycerone phosphate + NADH + H+ (R00842, EC 1.1.1.94). Catalysed by glycerol-3-phosphate dehydrogenase (NAD(P)+): gpsA (SCHIN_v1c04200).
sn-Glycerol 3-phosphate <=> Glycerone phosphate. sn-Glycerol 3-phosphate + NADP+ <=> Glycerone phosphate + NADPH + H+ (R00844, EC 1.1.1.94). Catalysed by glycerol-3-phosphate dehydrogenase (NAD(P)+): gpsA.
sn-Glycerol 3-phosphate <=> 1-Acyl-sn-glycerol 3-phosphate. Acyl phosphate + sn-Glycerol 3-phosphate <=> 1-Acyl-sn-glycerol 3-phosphate + Orthophosphate (R12241, EC 2.3.1.275). Catalysed by acyl phosphate:glycerol-3-phosphate acyltransferase: plsY (SCHIN_v1c06680).
D-Ribulose 5-phosphate <=> D-Xylulose 5-phosphate (R01529, EC 5.1.3.1). Catalysed by ribulose-phosphate 3-epimerase: rpe (SCHIN_v1c09910).
D-Fructose 6-phosphate <=> D-Fructose 1,6-bisphosphate. ATP + D-Fructose 6-phosphate <=> ADP + D-Fructose 1,6-bisphosphate (R00756, EC 2.7.1.11). Catalysed by 6-phosphofructokinase 1: pfkA (SCHIN_v1c03380).
D-Fructose 1,6-bisphosphate <=> Glycerone phosphate + D-Glyceraldehyde 3-phosphate (R01068, EC 4.1.2.13). Catalysed by fructose-bisphosphate aldolase, class II: fbaA (SCHIN_v1c11880).
D-Glyceraldehyde 3-phosphate <=> Glycerone phosphate (R01015, EC 5.3.1.1). Catalysed by triosephosphate isomerase (TIM): tpiA (SCHIN_v1c02940).
D-Glyceraldehyde 3-phosphate <=> 3-Phospho-D-glyceroyl phosphate. D-Glyceraldehyde 3-phosphate + Orthophosphate + NAD+ <=> 3-Phospho-D-glyceroyl phosphate + NADH + H+ (R01061, EC 1.2.1.12). Catalysed by glyceraldehyde 3-phosphate dehydrogenase (phosphorylating): gap (SCHIN_v1c10120).
D-Glyceraldehyde 3-phosphate + D-Fructose 6-phosphate <=> D-Erythrose 4-phosphate + D-Xylulose 5-phosphate. D-Fructose 6-phosphate + D-Glyceraldehyde 3-phosphate <=> D-Erythrose 4-phosphate + D-Xylulose 5-phosphate (R01067, EC 2.2.1.1). Catalysed by transketolase: tkt (SCHIN_v1c06640).
D-Glyceraldehyde 3-phosphate + Sedoheptulose 7-phosphate <=> D-Xylulose 5-phosphate + D-Ribose 5-phosphate. Sedoheptulose 7-phosphate + D-Glyceraldehyde 3-phosphate <=> D-Ribose 5-phosphate + D-Xylulose 5-phosphate (R01641, EC 2.2.1.1). Catalysed by transketolase: tkt.
D-Ribose 5-phosphate <=> 5-Phospho-alpha-D-ribose 1-diphosphate. ATP + D-Ribose 5-phosphate <=> AMP + 5-Phospho-alpha-D-ribose 1-diphosphate (R01049, EC 2.7.6.1). Catalysed by ribose-phosphate pyrophosphokinase: prs (SCHIN_v1c12100).
D-Ribose 5-phosphate <=> D-Ribulose 5-phosphate (R01056, EC 5.3.1.6). Catalysed by ribose 5-phosphate isomerase B: rpiB (SCHIN_v1c00670).
2-Oxoadipate <=> Glutaryl-CoA. 2-Oxoadipate + CoA + NAD+ <=> Glutaryl-CoA + CO2 + NADH + H+ (R01933, EC 1.2.1.-). Catalysed by dihydrolipoyl dehydrogenase: pdhD.
D-Glucose 1-phosphate <=> alpha-D-Glucose 6-phosphate (R00959, EC 5.4.2.2). Catalysed by phosphoglucomutase: pgm (SCHIN_v1c04490).
alpha-D-Glucose 6-phosphate <=> beta-D-Glucose 6-phosphate (R02739, EC 5.3.1.9). Catalysed by glucose-6-phosphate isomerase: pgi (SCHIN_v1c09360).
6-Phospho-D-gluconate <=> D-Ribulose 5-phosphate. 6-Phospho-D-gluconate + NADP+ <=> D-Ribulose 5-phosphate + CO2 + NADPH + H+ (R01528, EC 1.1.1.44). Catalysed by 6-phosphogluconate dehydrogenase: gntZ (SCHIN_v1c09660).
6-Phospho-D-gluconate <=> D-Ribulose 5-phosphate. 6-Phospho-D-gluconate + NAD+ <=> D-Ribulose 5-phosphate + CO2 + NADH + H+ (R10221, EC 1.1.1.343). Catalysed by 6-phosphogluconate dehydrogenase: gntZ.
alpha-D-Glucose 6-phosphate <=> beta-D-Fructose 6-phosphate (R02740, EC 5.3.1.9). Catalysed by glucose-6-phosphate isomerase: pgi.
alpha-D-Glucose 6-phosphate <=> D-Fructose 6-phosphate (R13199, EC 5.3.1.9). Catalysed by glucose-6-phosphate isomerase: pgi.
D-Glucose 1-phosphate <=> D-Glucose 6-phosphate (R08639, EC 5.4.2.2). Catalysed by phosphoglucomutase: pgm.
D-Glucose 6-phosphate <=> D-Glucose. ATP + D-Glucose <=> ADP + D-Glucose 6-phosphate (R00299, EC 2.7.1.2). Catalysed by glucokinase: glk (SCHIN_v1c02750), glk (SCHIN_v1c03140), glk (SCHIN_v1c03500), glk (SCHIN_v1c06590).
D-Glucose 6-phosphate <=> D-Fructose 6-phosphate (R00771, EC 5.3.1.9). Catalysed by glucose-6-phosphate isomerase: pgi.
myo-Inositol <=> 2,4,6/3,5-Pentahydroxycyclohexanone. myo-Inositol + NAD+ <=> 2,4,6/3,5-Pentahydroxycyclohexanone + NADH + H+ (R01183, EC 1.1.1.18). Catalysed by myo-inositol 2-dehydrogenase / D-chiro-inositol 1-dehydrogenase: iolG (SCHIN_v1c06480).
alpha,alpha-Trehalose <=> D-Glucose. alpha,alpha-Trehalose + Orthophosphate <=> D-Glucose + beta-D-Glucose 1-phosphate (R02727, EC 2.4.1.64). Catalysed by alpha,alpha-trehalose phosphorylase: mapA (SCHIN_v1c05060).
Aminofructose 6-phosphate <=> Iminoerythrose 4-phosphate. Aminofructose 6-phosphate + D-Ribose 5-phosphate <=> Iminoerythrose 4-phosphate + Sedoheptulose 7-phosphate (R06590, EC 2.2.1.1). Catalysed by transketolase: tkt.
AMP <=> ADP. ATP + AMP <=> 2 ADP (R00127, EC 2.7.4.3). Catalysed by adenylate kinase: adk (SCHIN_v1c11150).
IMP <=> Xanthosine 5'-phosphate. IMP + NAD+ + H2O <=> Xanthosine 5'-phosphate + NADH + H+ (R01130, EC 1.1.1.205). Catalysed by IMP dehydrogenase: guaB (SCHIN_v1c05700).
Xanthosine 5'-phosphate <=> Xanthine. Xanthosine 5'-phosphate + Diphosphate <=> Xanthine + 5-Phospho-alpha-D-ribose 1-diphosphate (R02142, EC 2.4.2.8). Catalysed by hypoxanthine phosphoribosyltransferase: hprT (SCHIN_v1c03360), hprT (SCHIN_v1c05780), hprT (SCHIN_v1c12060).
Xanthosine <=> Xanthine. Xanthosine + Orthophosphate <=> Xanthine + alpha-D-Ribose 1-phosphate (R02297, EC 2.4.2.1). Catalysed by purine-nucleoside phosphorylase: deoD (SCHIN_v1c01340).
L-Asparagine <=> L-Aspartate. ATP + L-Aspartate + Ammonia <=> AMP + Diphosphate + L-Asparagine (R00483, EC 6.3.1.1). Catalysed by aspartate--ammonia ligase: asnA (SCHIN_v1c00210).
(S)-Lactate <=> Pyruvate. (S)-Lactate + NAD+ <=> Pyruvate + NADH + H+ (R00703, EC 1.1.1.27). Catalysed by L-lactate dehydrogenase: ldh (SCHIN_v1c01180).
Ethanol <=> Acetaldehyde. Ethanol + NAD+ <=> Acetaldehyde + NADH + H+ (R00754, EC 1.1.1.1). Catalysed by acetaldehyde dehydrogenase / alcohol dehydrogenase: adhE (SCHIN_v1c10620).
beta-D-Glucose <=> beta-D-Glucose 6-phosphate. ATP + beta-D-Glucose <=> ADP + beta-D-Glucose 6-phosphate (R01600, EC 2.7.1.2). Catalysed by glucokinase: glk.
Apo-[acyl-carrier protein] <=> Acyl-carrier protein. CoA + Apo-[acyl-carrier protein] <=> Adenosine 3',5'-bisphosphate + Acyl-carrier protein (R01625, EC 2.7.8.7). Catalysed by holo-[acyl-carrier protein] synthase: acpS (SCHIN_v1c08870).
alpha-D-Glucose <=> alpha-D-Glucose 6-phosphate. ATP + alpha-D-Glucose <=> ADP + alpha-D-Glucose 6-phosphate (R01786, EC 2.7.1.2). Catalysed by glucokinase: glk.
1-(5'-Phosphoribosyl)-5-amino-4-(N-succinocarboxamide)-imidazole <=> 1-(5'-Phosphoribosyl)-5-amino-4-imidazolecarboxamide. 1-(5'-Phosphoribosyl)-5-amino-4-(N-succinocarboxamide)-imidazole <=> Fumarate + 1-(5'-Phosphoribosyl)-5-amino-4-imidazolecarboxamide (R04559, EC 4.3.2.2). Catalysed by adenylosuccinate lyase: purB (SCHIN_v1c12070).
Links Sinigrin and Sinigrin-6-phosphate. Sinigrin + Protein N(pi)-phospho-L-histidine <=> Sinigrin-6-phosphate + Protein histidine (R13791, EC 2.7.1.-). Catalysed by beta-glucoside PTS system EIICBA component: bglF (SCHIN_v1c00490).
D-Fructose <=> D-Fructose 6-phosphate. ATP + D-Fructose <=> ADP + D-Fructose 6-phosphate (R00760, EC 2.7.1.4). Catalysed by fructokinase: scrK (SCHIN_v1c10710), scrK (SCHIN_v1c10740).
Sucrose <=> D-Fructose. Sucrose + H2O <=> D-Fructose + D-Glucose (R00801, EC 3.2.1.26). Catalysed by beta-fructofuranosidase: sacA (SCHIN_v1c09870), sacA (SCHIN_v1c10720).
Enzyme N6-(dihydrolipoyl)lysine + NAD+ <=> Enzyme N6-(lipoyl)lysine + NADH + H+ (R07618, EC 1.8.1.4). Catalysed by dihydrolipoyl dehydrogenase: pdhD.
Sinigrin-6-phosphate + H2O <=> Allyl isothiocyanate + Sulfate + D-Glucose 6-phosphate (R13792, EC 3.2.1.86). Catalysed by 6-phospho-beta-glucosidase: bglA (SCHIN_v1c00510), bglA (SCHIN_v1c07630), bglA (SCHIN_v1c07750), bglA (SCHIN_v1c07950).

Other genes on the map:
plsX (SCHIN_v1c09780): glycerol-3-phosphate acyltransferase PlsX [K03621; EC 2.3.1.274]

Related pathways:
Glycolysis / Gluconeogenesis; Citrate cycle (TCA cycle); Pentose phosphate pathway; Ascorbate and aldarate metabolism; Ubiquinone and other terpenoid-quinone biosynthesis; Purine metabolism; Alanine, aspartate and glutamate metabolism; Glycine, serine and threonine metabolism; Cysteine and methionine metabolism; Valine, leucine and isoleucine degradation; Valine, leucine and isoleucine biosynthesis; Starch and sucrose metabolism; Streptomycin biosynthesis; Glycerophospholipid metabolism; Glyoxylate and dicarboxylate metabolism; Butanoate metabolism; Riboflavin metabolism; Pantothenate and CoA biosynthesis; Porphyrin metabolism; Terpenoid backbone biosynthesis
